succinate to cytochrome bo oxidase electron transfer in an organism or community that the file does not name
Subsystem of Oscillatoria-nigro-viridis (paromita98/RECONSTRUCTION-OF-GENOME-SCALE-METABOLIC-MODEL), a genome-scale metabolic model of an organism or community that the file does not name. It holds 6 reactions and 1 gene.

1. fumarate reductase (rxn08527_c0), EC 1.3.5.1
   Fumarate + Menaquinol 8 -> Succinate + Menaquinone 8  (cytosol)

2. fumarate reductase complex (i.e. FRD, involved in anaerobic respiration, repressed in aerobic respiration) (rxn09272_c0), EC 1.3.5.1
   Succinate + Ubiquinone-8 -> Fumarate + Ubiquinol-8  (cytosol)
   Genes: NC_019729_1_870793_869066

3. fumarate reductase (rxn08528_c0), EC 1.3.5.1
   Fumarate + 2-Demethylmenaquinol 8 -> Succinate + 2-Demethylmenaquinone 8  (cytosol)

4. Succinic dehydrogenase (rxn09417_c0), EC 1.3.5.1
   Succinate + Ubiquinone-6 -> Fumarate + Ubiquinol-6  (cytosol)
   Genes: NC_019729_1_870793_869066

5. succinate dehydrogenase (menaquinol 7:0 proton) (rxn13706_c0), EC 1.3.5.1
   Fumarate [cytosol] + mql7 [extracellular space] <-> Succinate [cytosol] + Menaquinone 7 [extracellular space]

6. succinate dehydrogenase (methylmenaquinol 7: 0proton) (rxn13707_c0), EC 1.3.5.1
   Fumarate [cytosol] + methymenaquinol 7 [extracellular space] -> Succinate [cytosol] + methylmenaquinone 7 [extracellular space]